AGORA 1.03 Eubacterium hallii DSM 3353: Glyoxylate and dicarboxylate metabolism
Organism: Eubacterium hallii DSM 3353
3 reactions and 8 genes.

1. lacaldehyde reductase (S-propane-1,2-diol forming), EC 1.1.1.77
   H+ + (S)-lactaldehyde + NADH <-> (S)-propane-1,2-diol + NAD+  (cytosol)
   Genes: 411469.3.peg.87

2. Phosphoglycolate Phosphatase, EC 3.1.3.18
   2-phosphonatoglycolate(3-) + H2O -> glycolate + phosphate  (cytosol)
   Genes: (411469.3.peg.1062 and 411469.3.peg.2591) or 411469.3.peg.1795

3. L(+)-tartrate dehydratase, EC 4.2.1.32
   L-tartrate -> H2O + Oxaloacetate  (cytosol)
   Genes: 411469.3.peg.1366 and 411469.3.peg.1367 and 411469.3.peg.2737 and 411469.3.peg.2738